A KEGG organism pathway
Organism: Streptococcus suis SS12 (serotype 1/2) (Prokaryotes > Bacteria > Bacilli > Streptococcus)
Projected from a reference pathway through KEGG orthologs, so not all of it need apply to this organism.

## Reaction sequence 1
1) D-Fructose 6-phosphate => D-Glucosamine 6-phosphate. L-Glutamine + D-Fructose 6-phosphate <=> L-Glutamate + D-Glucosamine 6-phosphate (R00768, EC 2.6.1.16). Catalysed by glutamine---fructose-6-phosphate transaminase (isomerizing): SSU12_0508.
2) D-Glucosamine 6-phosphate => alpha-D-Glucosamine 1-phosphate. alpha-D-Glucosamine 1-phosphate <=> D-Glucosamine 6-phosphate (R02060, EC 5.4.2.10). Catalysed by phosphoglucosamine mutase: glmM (SSU12_1357).
3) alpha-D-Glucosamine 1-phosphate => N-Acetyl-alpha-D-glucosamine 1-phosphate. Acetyl-CoA + alpha-D-Glucosamine 1-phosphate <=> CoA + N-Acetyl-alpha-D-glucosamine 1-phosphate (R05332, EC 2.3.1.157). Catalysed by bifunctional UDP-N-acetylglucosamine pyrophosphorylase / glucosamine-1-phosphate N-acetyltransferase: SSU12_1529.
4) N-Acetyl-alpha-D-glucosamine 1-phosphate => UDP-N-acetyl-alpha-D-glucosamine. UTP + N-Acetyl-alpha-D-glucosamine 1-phosphate <=> Diphosphate + UDP-N-acetyl-alpha-D-glucosamine (R00416, EC 2.7.7.23). Catalysed by bifunctional UDP-N-acetylglucosamine pyrophosphorylase / glucosamine-1-phosphate N-acetyltransferase: SSU12_1529.
5) UDP-N-acetyl-alpha-D-glucosamine => UDP-N-acetyl-3-(1-carboxyvinyl)-D-glucosamine. Phosphoenolpyruvate + UDP-N-acetyl-alpha-D-glucosamine <=> UDP-N-acetyl-3-(1-carboxyvinyl)-D-glucosamine + Orthophosphate (R00660, EC 2.5.1.7). Catalysed by UDP-N-acetylglucosamine 1-carboxyvinyltransferase: SSU12_1076, murZ (SSU12_1566).
6) UDP-N-acetyl-3-(1-carboxyvinyl)-D-glucosamine => UDP-N-acetylmuramate. UDP-N-acetylmuramate + NAD+ <=> UDP-N-acetyl-3-(1-carboxyvinyl)-D-glucosamine + NADH + H+ (R03191, EC 1.3.1.98). Catalysed by UDP-N-acetylmuramate dehydrogenase: murB (SSU12_0748). Alternatively: UDP-N-acetylmuramate + NADP+ <=> UDP-N-acetyl-3-(1-carboxyvinyl)-D-glucosamine + NADPH + H+ (R03192, EC 1.3.1.98). Catalysed by UDP-N-acetylmuramate dehydrogenase: murB.

## Reaction sequence 2
1) D-Glucose 1-phosphate => dTDP-glucose. dTTP + D-Glucose 1-phosphate <=> Diphosphate + dTDP-glucose (R02328, EC 2.7.7.24). Catalysed by glucose-1-phosphate thymidylyltransferase: SSU12_1198.
2) dTDP-glucose => dTDP-4-oxo-6-deoxy-D-glucose. dTDP-glucose <=> dTDP-4-oxo-6-deoxy-D-glucose + H2O (R06513, EC 4.2.1.46). Catalysed by dTDP-glucose 4,6-dehydratase: SSU12_1195.
3) dTDP-4-oxo-6-deoxy-D-glucose <=> dTDP-4-dehydro-beta-L-rhamnose (R06514, EC 5.1.3.13). Catalysed by dTDP-4-dehydrorhamnose 3,5-epimerase: SSU12_1197.
4) dTDP-4-dehydro-beta-L-rhamnose => dTDP-L-rhamnose. dTDP-L-rhamnose + NADP+ <=> dTDP-4-dehydro-beta-L-rhamnose + NADPH + H+ (R02777, EC 1.1.1.133). Catalysed by dTDP-4-dehydrorhamnose reductase: SSU12_1194.

## Reaction sequence 3
1) alpha-D-Glucose => alpha-D-Glucose 6-phosphate. ATP + alpha-D-Glucose <=> ADP + alpha-D-Glucose 6-phosphate (R01786, EC 2.7.1.2). Catalysed by glucokinase: SSU12_0774.
2) alpha-D-Glucose 6-phosphate => D-Glucose 1-phosphate. D-Glucose 1-phosphate <=> alpha-D-Glucose 6-phosphate (R00959, EC 5.4.2.2). Catalysed by phosphoglucomutase: SSU12_0641.
3) D-Glucose 1-phosphate => UDP-glucose. UTP + D-Glucose 1-phosphate <=> Diphosphate + UDP-glucose (R00289, EC 2.7.7.9). Catalysed by UTP--glucose-1-phosphate uridylyltransferase: SSU12_1977.

## Reaction sequence 4
1) UDP-N-acetyl-alpha-D-glucosamine => N-Acetyl-D-mannosamine. UDP-N-acetyl-alpha-D-glucosamine + H2O <=> N-Acetyl-D-mannosamine + UDP (R00414, EC 3.2.1.183). Catalysed by UDP-N-acetylglucosamine 2-epimerase (hydrolysing): SSU12_0540.
2) N-Acetyl-D-mannosamine => N-Acetylneuraminate. N-Acetylneuraminate + Orthophosphate <=> N-Acetyl-D-mannosamine + Phosphoenolpyruvate + H2O (R01804, EC 2.5.1.56). Catalysed by N-acetylneuraminate synthase: SSU12_0539.
3) N-Acetylneuraminate <=> CMP-N-acetylneuraminate. CTP + N-Acetylneuraminate <=> Diphosphate + CMP-N-acetylneuraminate (R01117, EC 2.7.7.43). Catalysed by N-acylneuraminate cytidylyltransferase: neuA (SSU12_0542).

## Reaction sequence 5
1) alpha-D-Galactose => alpha-D-Galactose 1-phosphate. ATP + alpha-D-Galactose <=> ADP + alpha-D-Galactose 1-phosphate (R01092, EC 2.7.1.6). Catalysed by galactokinase: SSU12_0336.
2) alpha-D-Galactose 1-phosphate => UDP-alpha-D-galactose. UDP-glucose + alpha-D-Galactose 1-phosphate <=> D-Glucose 1-phosphate + UDP-alpha-D-galactose (R00955, EC 2.7.7.12). Catalysed by UDPglucose--hexose-1-phosphate uridylyltransferase: SSU12_0337.

## Reaction sequence 6
1) UDP-glucose <=> UDP-alpha-D-galactose (R00291, EC 5.1.3.2). Catalysed by UDP-glucose 4-epimerase: SSU12_1324.
2) UDP-alpha-D-galactose <=> UDP-alpha-D-galactofuranose (R00505, EC 5.4.99.9). Catalysed by UDP-galactopyranose mutase: SSU12_0564.

## Further reactions
N-Acetyl-D-mannosamine 6-phosphate => N-Acetylneuraminate 9-phosphate. N-Acetylneuraminate 9-phosphate + Orthophosphate <=> N-Acetyl-D-mannosamine 6-phosphate + Phosphoenolpyruvate + H2O (R04435, EC 2.5.1.56). Catalysed by N-acetylneuraminate synthase: SSU12_0539.
D-Fructose 6-phosphate <=> D-Mannose 6-phosphate. D-Mannose 6-phosphate <=> D-Fructose 6-phosphate (R00772, EC 5.3.1.8). Catalysed by mannose-6-phosphate isomerase: SSU12_1552.
D-Glucose 1-phosphate => ADP-glucose. ATP + D-Glucose 1-phosphate <=> Diphosphate + ADP-glucose (R00948, EC 2.7.7.27). Catalysed by glucose-1-phosphate adenylyltransferase: SSU12_0937, SSU12_0938.
alpha-D-Glucose 6-phosphate <=> D-Fructose 6-phosphate (R13199, EC 5.3.1.9). Catalysed by glucose-6-phosphate isomerase: pgi (SSU12_1985).
UDP-L-arabinose <=> UDP-L-arabinofuranose (R09009, EC 5.4.99.9). Catalysed by UDP-galactopyranose mutase: SSU12_0564.
D-Fructose => D-Fructose 6-phosphate. ATP + D-Fructose <=> ADP + D-Fructose 6-phosphate (R00760, EC 2.7.1.4). Catalysed by fructokinase: SSU12_1756.

The pathway described above: Biosynthesis of nucleotide sugars - Streptococcus suis SS12 (serotype 1/2)
KEGG pathway suo01250
Class: Pathway map

## Modules complete in this genome
UDP-Glc biosynthesis, Glc => UDP-Glc (M00549)
UDP-Gal biosynthesis, Gal => UDP-Gal (M00554)
dTDP-L-Rha biosynthesis, Glc-1P => dTDP-L-Rha (M00793)
CMP-Neu5Ac biosynthesis, bacteria, UDP-GlcNAc => CMP-Neu5Ac (M00922)
UDP-GlcNAc biosynthesis, prokaryotes, Fru-6P => UDP-GlcNAc (M00909)
UDP-MurNAc biosynthesis, Fru-6P => UDP-MurNAc (M00995)
UDP-Galf biosynthesis, UDP-Glc => UDP-Galf (M01004)
